iOpol (iAMB-RWTH-Aachen/Opol-GSMM): Tryptophan metabolism
Organism: an organism or community that the file does not name
22 reactions and 17 genes.
The model file names no subsystems; reactions are grouped by the subsystem or pathway that their identifiers have in BiGG, VMH, KEGG or MetaCyc, so a group may be only a fragment of its pathway.

- 2 Acetyl-CoA -> CoA + Acetoacetyl-CoA in the mitochondrion. acetyl-CoA C-acetyltransferase, mitochondrial (EC 2.3.1.9), encoded by OGAPODRAFT_16634.
- NAD+ + H2O + Indole-3-acetaldehyde -> 2 H+ + NADH + Indole-3-acetate in the mitochondrion. aldehyde dehydrogenase (indole-3-acetaldehyde, NAD), mitochondrial (EC 1.2.1.3), encoded by OGAPODRAFT_50694 or OGAPODRAFT_16764 or OGAPODRAFT_16764.
- 2-Oxoglutarate + L-Tryptophan <-> L-Glutamate + Indolepyruvate in the cytosol. tryptophan transaminase (EC 2.6.1.27), encoded by OGAPODRAFT_98096 or OGAPODRAFT_17449.
- 2-Oxoglutarate [cytosol] + 2-Oxoadipate [mitochondrion] <-> 2-Oxoadipate [cytosol] + 2-Oxoglutarate [mitochondrion]. 2-oxoadipate shuttle (cytosol/mitochondria), encoded by OGAPODRAFT_15517.
- H2O + Oxygen + 5-Hydroxyindoleacetaldehyde -> H+ + H2O2 + 5-Hydroxyindoleacetate in the cytosol. 5-Hydroxyindoleacetaldehyde:oxygen oxidoreductase (EC 1.2.3.1), no gene assigned.
- H2O + NAD+ + 5-Hydroxyindoleacetaldehyde -> 2 H+ + NADH + 5-Hydroxyindoleacetate in the cytosol. 5-Hydroxyindoleacetaldehyde:NAD+ oxidoreductase (EC 1.2.1.3), encoded by OGAPODRAFT_98060.
- H2O + Crotonoyl-CoA -> (S)-3-Hydroxybutanoyl-CoA in the peroxisome. 3-hydroxyacyl-CoA dehydratase (3-hydroxybutanoyl-CoA) (perioxisome) (EC 4.2.1.17), encoded by OGAPODRAFT_16776 or OGAPODRAFT_81917.
- NAD+ + (S)-3-Hydroxybutanoyl-CoA -> H+ + NADH + Acetoacetyl-CoA in the peroxisome. 3-hydroxyacyl-CoA dehydrogenase (acetoacetyl-CoA) (peroxisome) (EC 1.1.1.35), encoded by OGAPODRAFT_15214 or OGAPODRAFT_16476.
- C'-(3-Indolyl)-glycerol 3-phosphate <-> Glyceraldehyde 3-phosphate + Indole in the cytosol. tryptophan synthase (indoleglycerol phosphate) (EC 4.2.1.20), encoded by OGAPODRAFT_17363.
- Oxygen + L-Tryptophan -> H2O + CO2 + Indole-3-acetamide in the cytosol. L-tryptophan:oxygen 2-oxidoreductase (decarboxylating) (EC 1.13.12.3), no gene assigned.
- Oxygen + L-Tryptophan -> L-Formylkynurenine in the cytosol. L-Tryptophan:oxygen 2,3-oxidoreductase (decyclizing) (EC 1.13.11.11, 1.13.11.52), encoded by OGAPODRAFT_16660.
- H2O + L-Formylkynurenine -> H+ + L-Alanine + Formylanthranilate in the cytosol. L-Formylkynurenine hydrolase (EC 3.7.1.3), encoded by OGAPODRAFT_15342.
- H2O + L-Formylkynurenine -> H+ + Formate + L-Kynurenine in the cytosol. N-Formyl-L-kynurenine amidohydrolase (EC 3.5.1.9), encoded by OGAPODRAFT_100208.
- 2-Oxoglutarate + L-Kynurenine -> L-Glutamate + 4-(2-Aminophenyl)-2,4-dioxobutanoate in the cytosol. L-Kynurenine:2-oxoglutarate aminotransferase (EC 2.6.1.7), encoded by OGAPODRAFT_100208.
- H2O + L-Kynurenine -> H+ + L-Alanine + Anthranilate in the cytosol. kynureninase (EC 3.7.1.3), encoded by OGAPODRAFT_15342.
- H+ + NADPH + Oxygen + L-Kynurenine -> H2O + NADP + 3-Hydroxy-L-kynurenine in the cytosol. kynurenine 3-monooxygenase (EC 1.14.13.9), encoded by OGAPODRAFT_75001.
- H2O + 3-Hydroxy-L-kynurenine -> L-Alanine + 3-Hydroxyanthranilate in the cytosol. 3-Hydroxy-L-kynurenine hydrolase (EC 3.7.1.3), encoded by OGAPODRAFT_15342.
- Oxygen + 3-Hydroxyanthranilate -> H+ + 2-Amino-3-carboxymuconate semialdehyde in the cytosol. 3-hydroxyanthranilate 3,4-dioxygenase (EC 1.13.11.6), encoded by OGAPODRAFT_84229.
- 2-Amino-3-carboxymuconate semialdehyde -> H2O + H+ + Quinolinate in the cytosol. Quinolinate Synthase (Eukaryotic), no gene assigned.
- H+ + 2-Amino-3-carboxymuconate semialdehyde -> CO2 + 2-Aminomuconate semialdehyde in the cytosol. picolinic acid decarboxylase (EC 4.1.1.45), no gene assigned.
- H2O + NAD+ + 2-Aminomuconate semialdehyde -> 2 H+ + NADH + 2-Aminomuconate in the cytosol. aminomuconate-semialdehyde dehydrogenase (EC 1.2.1.32), no gene assigned.
- H2O + H+ + NADH + 2-Aminomuconate -> NAD+ + Ammonium + 2-Oxoadipate in the cytosol. 2-aminomuconate reductase (EC 1.5.1.-), no gene assigned.